Path2Models BMID000000142175: Inositol phosphate metabolism
Organism: Echinicola vietnamensis (strain DSM 17526 / LMG 23754 / KMM 6221)
7 reactions and 5 genes.
The model assigns no subsystems; reactions are grouped by the KEGG pathway of their KEGG reaction, so a group may be only a fragment of its pathway. Arrows are two-way because the pipeline did not curate directions.

- glycerone phosphate ⇌ D-glyceraldehyde 3-phosphate in the intracellular. D-glyceraldehyde-3-phosphate aldose-ketose-isomerase (EC 5.3.1.1), encoded by Echvi_1196.
- H(+) + H2O + D-glucopyranuronate ⇌ myo-inositol + dioxygen in the intracellular. myo-Inositol:oxygen oxidoreductase (EC 1.13.99.1), encoded by Echvi_3389.
- H2O + 1D-myo-inositol 3-phosphate(2-) ⇌ myo-inositol + phosphate in the intracellular. 1D-myo-Inositol 3-phosphate phosphohydrolase (EC 3.1.3.25), encoded by Echvi_0848.
- H2O + 1D-myo-inositol 4-phosphate(2-) ⇌ myo-inositol + phosphate in the intracellular. 1D-myo-Inositol 4-phosphate phosphohydrolase (EC 3.1.3.25), encoded by Echvi_0848.
- H2O + 1D-myo-inositol 1-phosphate(2-) ⇌ myo-inositol + phosphate in the intracellular. 1D-myo-Inositol 1-phosphate phosphohydrolase (EC 3.1.3.25), encoded by Echvi_0848.
- H2O + 1D-myo-inositol hexakisphosphate ⇌ 1D-myo-inositol 1,2,4,5,6-pentakisphosphate(10-) + phosphate in the intracellular. myo-Inositol-hexakisphosphate 3-phosphohydrolase (EC 3.1.3.62, 3.1.3.8), encoded by Echvi_4536.
- H2O + a 1-phosphatidyl-1D-myo-inositol ⇌ 1,2-diacyl-sn-glycerol + 1D-myo-inositol 1-phosphate(2-) in the intracellular. 1-Phosphatidyl-D-myo-inositol inositolphosphohydrolase (EC 3.1.4.3, 4.6.1.13), encoded by Echvi_0976.

Genes: Echvi_1196, Echvi_3389, Echvi_0848, Echvi_4536, Echvi_0976